Tyrosine metabolism in Arabidopsis thaliana
Subsystem of manualGapfilling (sysbiolux/ISB705MetabolicNetworkModeling), a genome-scale metabolic model of Arabidopsis thaliana. It holds 16 reactions and 24 genes.

reaction | equation | compartment | EC | gene rule | PMID
R00736_c: tyrosine decarboxylase, putative | L-Tyrosine → CO2_c + Tyramine | unknownCompartment3 | - | - | -
R02382_c: copper amine oxidase, putative | H2O_c + Oxygen_c + Tyramine → 4-Hydroxyphenylacetaldehyde + H2O2 + NH3_c | unknownCompartment3 | - | AT2G42490 or AT3G43670 or AO1 [AT4G14940] | -
R00737_c: phenylalanine ammonia-lyase 1 (PAL1) | L-Tyrosine → 4-Coumarate + NH3_c | unknownCompartment3 | - | - | -
R01364_c: fumarylacetoacetase, putative | Acetoacetate + Fumarate ⇌ 4-Fumarylacetoacetate + H2O_c | unknownCompartment3 | - | AT1G12050 | -
R04300_c: copper amine oxidase, putative | 4-(2-Aminoethyl)-1,2-benzenediol + H2O_c + Oxygen_c → 3,4-Dihydroxyphenylacetaldehyde + H2O2 + NH3_c | unknownCompartment3 | - | AT2G42490 or AT3G43670 or AO1 [AT4G14940] | -
R01645_c: threonine aldolase family protein | 4-Hydroxy-2-oxo-heptanedioate → Pyruvate_c + Succinate semialdehyde | unknownCompartment3 | - | THA2 [AT3G04520] or HPL1 [AT4G15440] | -
R02080_c: tyrosine decarboxylase, putative | 3,4-Dihydroxy-L-phenylalanine → 4-(2-Aminoethyl)-1,2-benzenediol + CO2_c | unknownCompartment3 | - | - | -
R02521_c: 4-hydroxyphenylpyruvate dioxygenase (HPD) | 3-(4-Hydroxyphenyl)pyruvate + Oxygen_c → CO2_c + Homogentisate | unknownCompartment3 | - | PDS1 [AT1G06570] | -
R02518_c: 2,3-biphosphoglycerate-independent phosphoglycerate mutase family protein / phosphoglyceromutase family protein | Homogentisate + NADPH + Oxygen_c → CO2_c + Gentisate aldehyde + H+_c + H2O_c + NADP+ | unknownCompartment3 | - | AT4G09520 | -
R02519_c: homogentisate 1,2-dioxygenase | Homogentisate + Oxygen_c → 4-Maleylacetoacetate | unknownCompartment3 | - | - | -
R03674_c: 2,3-biphosphoglycerate-independent phosphoglycerate mutase family protein / phosphoglyceromutase family protein | L-Dopachrome → 5,6-Dihydroxyindole + CO2_c | unknownCompartment3 | - | - | -
R03943_c: protein arginine N-methyltransferase family protein | N-Methyltyramine + S-Adenosyl-L-methionine → Hordenine + S-Adenosyl-L-homocysteine | unknownCompartment3 | - | AT1G50000 or PRMT1A [AT2G19670] or DIM1A [AT2G47420] or AT3G13180 or PRMT6 [AT3G20020] or AT3G27180 or PRMT7 [AT4G16570] or PRMT11 [AT4G29510] or AT5G57300 or DIM1B [AT5G66360] | -
R04134_c: enoyl-CoA hydratase/isomerase family | 2-Hydroxyhepta-2,4-dienedioate → 2-Oxohept-3-enedioate | unknownCompartment3 | - | DCI1 [AT5G43280] | -
R04777_c: branched chain alpha-keto acid dehydrogenase E2 subunit (din3) | 4-Hydroxyphenylacetyl-CoA + Glycine_c → 4-Hydroxyphenylacetylglycine + CoA_c | unknownCompartment3 | - | CTF7 [AT4G31400] | -
R04880_c: alcohol dehydrogenase, putative | 3,4-Dihydroxyphenylethyleneglycol + NAD+ ⇌ 3,4-Dihydroxymandelaldehyde + NADH | unknownCompartment3 | - | AT1G22430 or AT1G22440 or AT5G42250 or HOT5 [AT5G43940] | -
R04885_c: 2,3-biphosphoglycerate-independent phosphoglycerate mutase family protein / phosphoglyceromutase family protein | 2-Carboxy-2,3-dihydro-5,6-dihydroxyindole → 5,6-Dihydroxyindole + CO2_c | unknownCompartment3 | - | AT4G09520 | -

Genes: AT1G12050, THA2, HPL1, AT2G42490, AT3G43670, AO1, AT4G09520, PDS1, AT1G50000, PRMT1A, DIM1A, AT3G13180, PRMT6, AT3G27180, PRMT7, PRMT11, AT5G57300, DIM1B, DCI1, CTF7, AT1G22430, AT1G22440, AT5G42250, HOT5